Vitamin B2 metabolism in Acinetobacter radioresistens SH164
Subsystem of AGORA2 Acinetobacter radioresistens SH164, a genome-scale metabolic model of Acinetobacter radioresistens SH164, version 2.01. It holds 13 reactions and 18 genes.

1. 3,4-Dihydroxy-2-butanone-4-phosphate synthase (DB4PS), EC 4.1.99.12
   D-ribulose 5-phosphate(2-) -> 3,4-dihydroxy-2-butanone 4-phosphate + Formate + H+  (cytosol)
   Genes: 575589.3."2523_6.peg or 575589.3.659_6".peg

2. riboflavin synthase (RBFSa), EC 2.5.1.9
   4-(1-D-Ribitylamino)-5-aminouracil + 3,4-dihydroxy-2-butanone 4-phosphate -> 6,7-Dimethyl-8-(1-D-ribityl)lumazine + 2 H2O + phosphate  (cytosol)
   Genes: 575589.3.2524_8.peg

3. riboflavin synthase (RBFSb), EC 2.5.1.9
   2 6,7-Dimethyl-8-(1-D-ribityl)lumazine -> 4-(1-D-Ribitylamino)-5-aminouracil + Riboflavin  (cytosol)
   Genes: 575589.3.1861_10.peg

4. Riboflavin Kinase (RBFK), EC 2.7.1.26
   ATP + Riboflavin -> ADP + FMN + H+  (cytosol)
   Genes: 575589.3.2635_19_17.peg

5. FMN Adenylyltransferase (FMNAT), EC 2.7.7.2
   ATP + FMN + H+ -> FAD + Diphosphate  (cytosol)
   Genes: 575589.3.2635_19_17.peg

6. FMN reductase (FMNRx), EC 1.5.1.29
   FMN + H+ + NADH -> Reduced FMN + NAD+  (cytosol)
   Genes: HMPREF0018_RS12735 or WP_005017880.1

7. diaminohydroxyphosphoribosylaminopryrimidine deaminase (25drapp) (DHPPDA2), EC 3.5.4.26
   2,5-Diamino-6-(ribosylamino)-4-(3H)-pyrimidinone 5-phosphate + H2O + H+ -> 5-Amino-6-(5-phosphoribosylamino)uracil + Ammonium  (cytosol)
   Genes: 575589.3.1859_2_5.peg

8. 5-amino-6-(5-phosphoribosylamino)uracil reductase (APRAUR), EC 1.1.1.193
   5-Amino-6-(5-phosphoribosylamino)uracil + H+ + NADPH -> 5-Amino-6-(5-phosphoribitylamino)uracil + NADP+  (cytosol)
   Genes: 575589.3.1859_2_5.peg

9. pyrimidine phosphatase (PMDPHT), EC 3.1.3.-
   5-Amino-6-(5-phosphoribitylamino)uracil + H2O -> 4-(1-D-Ribitylamino)-5-aminouracil + phosphate  (cytosol)
   Genes: WP_005018839.1

10. Ferroxidase (FERO), EC 1.16.3.1
   4 Fe2+ + 4 H+ + O2 -> 4 Fe3+ + 2 H2O  (cytosol)
   Genes: HMPREF0018_RS00555

11. GTP cyclohydrolase II (GTPCII), EC 3.5.4.25
   GTP + 3 H2O -> 2,5-Diamino-6-hydroxy-4-(5-phosphoribosylamino)-pyrimidine + Formate + 2 H+ + Diphosphate  (cytosol)
   Genes: 575589.3."2320.peg or 575589.3.2523_6".peg

12. diaminohydroxyphosphoribosylaminopyrimidine deaminase (DHPPDA), EC 3.5.4.26
   2,5-Diamino-6-hydroxy-4-(5-phosphoribosylamino)-pyrimidine + H2O + H+ -> 5-Amino-6-(5-phosphoribosylamino)uracil + Ammonium  (cytosol)
   Genes: (HMPREF0018_RS09655 and HMPREF0018_RS09655) or (HMPREF0018_RS13460 or WP_005017555.1)

13. GTP diphosphokinase (GTPDPK), EC 2.7.6.5
   ATP + GTP -> AMP + Guanosine 3-diphosphate 5-triphosphate + H+  (cytosol)
   Genes: HMPREF0018_RS11360 or HMPREF0018_RS12280 or DOM24_RS02440

Genes: 575589.3.1859_2_5.peg, 575589.3."2523_6.peg, 575589.3.659_6".peg, HMPREF0018_RS09655, HMPREF0018_RS13460, WP_005017555.1, HMPREF0018_RS00555, 575589.3.2635_19_17.peg, HMPREF0018_RS12735, WP_005017880.1, 575589.3."2320.peg, 575589.3.2523_6".peg, HMPREF0018_RS11360, HMPREF0018_RS12280, DOM24_RS02440, WP_005018839.1, 575589.3.2524_8.peg, 575589.3.1861_10.peg